A KEGG organism pathway
Organism: Staphylococcus aureus subsp. aureus JH1 (MRSA/VSSA) (Prokaryotes > Bacteria > Bacilli > Staphylococcus)
Derived from the reference map by orthology, which does not show that the pathway is active here.

Reaction sequence 1:
Step 1: 5-Phospho-alpha-D-ribose 1-diphosphate + L-Glutamine => 5-Phosphoribosylamine. 5-Phosphoribosylamine + Diphosphate + L-Glutamate <=> L-Glutamine + 5-Phospho-alpha-D-ribose 1-diphosphate + H2O (R01072, EC 2.4.2.14). Catalysed by amidophosphoribosyltransferase: SaurJH1_1152.
Step 2: 5-Phosphoribosylamine => 5'-Phosphoribosylglycinamide. ATP + 5-Phosphoribosylamine + Glycine <=> ADP + Orthophosphate + 5'-Phosphoribosylglycinamide (R04144, EC 6.3.4.13). Catalysed by phosphoribosylamine---glycine ligase: SaurJH1_1156.
Step 3: 5'-Phosphoribosylglycinamide => 5'-Phosphoribosyl-N-formylglycinamide. 10-Formyltetrahydrofolate + 5'-Phosphoribosylglycinamide <=> Tetrahydrofolate + 5'-Phosphoribosyl-N-formylglycinamide (R04325, EC 2.1.2.2). Catalysed by phosphoribosylglycinamide formyltransferase 1: SaurJH1_1154.
Step 4: 5'-Phosphoribosyl-N-formylglycinamide => 2-(Formamido)-N1-(5'-phosphoribosyl)acetamidine. ATP + 5'-Phosphoribosyl-N-formylglycinamide + L-Glutamine + H2O <=> ADP + Orthophosphate + 2-(Formamido)-N1-(5'-phosphoribosyl)acetamidine + L-Glutamate (R04463, EC 6.3.5.3). Catalysed by phosphoribosylformylglycinamidine synthase subunit PurS: SaurJH1_1149; phosphoribosylformylglycinamidine synthase subunit PurQ / glutaminase: SaurJH1_1150; phosphoribosylformylglycinamidine synthase subunit PurL: SaurJH1_1151.
Step 5: 2-(Formamido)-N1-(5'-phosphoribosyl)acetamidine => Aminoimidazole ribotide. ATP + 2-(Formamido)-N1-(5'-phosphoribosyl)acetamidine <=> ADP + Orthophosphate + Aminoimidazole ribotide (R04208, EC 6.3.3.1). Catalysed by phosphoribosylformylglycinamidine cyclo-ligase: SaurJH1_1153.
Step 6: Aminoimidazole ribotide => 5-Carboxyamino-1-(5-phospho-D-ribosyl)imidazole. ATP + Aminoimidazole ribotide + HCO3- <=> ADP + Orthophosphate + 5-Carboxyamino-1-(5-phospho-D-ribosyl)imidazole (R07404, EC 6.3.4.18). Catalysed by 5-(carboxyamino)imidazole ribonucleotide synthase: SaurJH1_1147.
Step 7: 5-Carboxyamino-1-(5-phospho-D-ribosyl)imidazole <=> 1-(5-Phospho-D-ribosyl)-5-amino-4-imidazolecarboxylate (R07405, EC 5.4.99.18). Catalysed by 5-(carboxyamino)imidazole ribonucleotide mutase: SaurJH1_1146.
Step 8: 1-(5-Phospho-D-ribosyl)-5-amino-4-imidazolecarboxylate <=> 1-(5'-Phosphoribosyl)-5-amino-4-(N-succinocarboxamide)-imidazole. ATP + 1-(5-Phospho-D-ribosyl)-5-amino-4-imidazolecarboxylate + L-Aspartate <=> ADP + Orthophosphate + 1-(5'-Phosphoribosyl)-5-amino-4-(N-succinocarboxamide)-imidazole (R04591, EC 6.3.2.6). Catalysed by phosphoribosylaminoimidazole-succinocarboxamide synthase: SaurJH1_1148.
Step 9: 1-(5'-Phosphoribosyl)-5-amino-4-(N-succinocarboxamide)-imidazole <=> 1-(5'-Phosphoribosyl)-5-amino-4-imidazolecarboxamide. 1-(5'-Phosphoribosyl)-5-amino-4-(N-succinocarboxamide)-imidazole <=> Fumarate + 1-(5'-Phosphoribosyl)-5-amino-4-imidazolecarboxamide (R04559, EC 4.3.2.2). Catalysed by adenylosuccinate lyase: SaurJH1_1997.
Step 10: 1-(5'-Phosphoribosyl)-5-amino-4-imidazolecarboxamide => 1-(5'-Phosphoribosyl)-5-formamido-4-imidazolecarboxamide. 10-Formyltetrahydrofolate + 1-(5'-Phosphoribosyl)-5-amino-4-imidazolecarboxamide <=> Tetrahydrofolate + 1-(5'-Phosphoribosyl)-5-formamido-4-imidazolecarboxamide (R04560, EC 2.1.2.3). Catalysed by phosphoribosylaminoimidazolecarboxamide formyltransferase / IMP cyclohydrolase: SaurJH1_1155.
Step 11: 1-(5'-Phosphoribosyl)-5-formamido-4-imidazolecarboxamide <=> IMP. IMP + H2O <=> 1-(5'-Phosphoribosyl)-5-formamido-4-imidazolecarboxamide (R01127, EC 3.5.4.10). Catalysed by phosphoribosylaminoimidazolecarboxamide formyltransferase / IMP cyclohydrolase: SaurJH1_1155.

Reaction sequence 2:
Step 1: IMP => Xanthosine 5'-phosphate. IMP + NAD+ + H2O <=> Xanthosine 5'-phosphate + NADH + H+ (R01130, EC 1.1.1.205). Catalysed by IMP dehydrogenase: SaurJH1_0448.
Step 2: Xanthosine 5'-phosphate => GMP. ATP + Xanthosine 5'-phosphate + Ammonia <=> AMP + Diphosphate + GMP (R01230, EC 6.3.5.2). Catalysed by GMP synthase (glutamine-hydrolysing): SaurJH1_0449. Alternatively: ATP + Xanthosine 5'-phosphate + L-Glutamine + H2O <=> AMP + Diphosphate + GMP + L-Glutamate (R01231, EC 6.3.5.2). Catalysed by GMP synthase (glutamine-hydrolysing): SaurJH1_0449.
Step 3: GMP <=> GDP. ATP + GMP <=> ADP + GDP (R00332, EC 2.7.4.8). Catalysed by guanylate kinase: SaurJH1_1293.
Step 4: GDP <=> GTP. ATP + GDP <=> ADP + GTP (R00330, EC 2.7.4.6). Catalysed by nucleoside-diphosphate kinase: SaurJH1_1556.

Reaction sequence 3:
Step 1: IMP => N6-(1,2-Dicarboxyethyl)-AMP. GTP + IMP + L-Aspartate <=> GDP + Orthophosphate + N6-(1,2-Dicarboxyethyl)-AMP (R01135, EC 6.3.4.4). Catalysed by adenylosuccinate synthase: SaurJH1_0017.
Step 2: N6-(1,2-Dicarboxyethyl)-AMP => AMP. N6-(1,2-Dicarboxyethyl)-AMP <=> Fumarate + AMP (R01083, EC 4.3.2.2). Catalysed by adenylosuccinate lyase: SaurJH1_1997.
Step 3: AMP <=> ADP. ATP + AMP <=> 2 ADP (R00127, EC 2.7.4.3). Catalysed by adenylate kinase: SaurJH1_2297.
Step 4: ADP <=> ATP. ATP + NDP <=> ADP + Nucleoside triphosphate (R00331, EC 2.7.4.6). Catalysed by nucleoside-diphosphate kinase: SaurJH1_1556.

Reaction sequence 4:
Step 1: ADP => dADP. dADP + Thioredoxin disulfide + H2O <=> Thioredoxin + ADP (R02017, EC 1.17.4.1). Catalysed by ribonucleoside-diphosphate reductase alpha chain: SaurJH1_0772; ribonucleoside-diphosphate reductase beta chain: SaurJH1_0773.
Step 2: dADP <=> dATP. ATP + dADP <=> ADP + dATP (R01137, EC 2.7.4.6). Catalysed by nucleoside-diphosphate kinase: SaurJH1_1556.
Step 3: New starting compound: GDP => dGDP. dGDP + Thioredoxin disulfide + H2O <=> GDP + Thioredoxin (R02019, EC 1.17.4.1). Catalysed by ribonucleoside-diphosphate reductase alpha chain: SaurJH1_0772; ribonucleoside-diphosphate reductase beta chain: SaurJH1_0773.
Step 4: dGDP <=> dGTP. ATP + dGDP <=> ADP + dGTP (R01857, EC 2.7.4.6). Catalysed by nucleoside-diphosphate kinase: SaurJH1_1556.
Step 5: New starting compound: CDP => dCDP. dCDP + Thioredoxin disulfide + H2O <=> Thioredoxin + CDP (R02024, EC 1.17.4.1). Catalysed by ribonucleoside-diphosphate reductase alpha chain: SaurJH1_0772; ribonucleoside-diphosphate reductase beta chain: SaurJH1_0773.
Step 6: dCDP => dCTP. ATP + dCDP <=> ADP + dCTP (R02326, EC 2.7.4.6). Catalysed by nucleoside-diphosphate kinase: SaurJH1_1556.
Step 7: New starting compound: UDP => dUDP. dUDP + Thioredoxin disulfide + H2O <=> Thioredoxin + UDP (R02018, EC 1.17.4.1). Catalysed by ribonucleoside-diphosphate reductase alpha chain: SaurJH1_0772; ribonucleoside-diphosphate reductase beta chain: SaurJH1_0773.
Step 8: dUDP => dUTP. ATP + dUDP <=> ADP + dUTP (R02331, EC 2.7.4.6). Catalysed by nucleoside-diphosphate kinase: SaurJH1_1556.

Further reactions:
* Adenosine => Inosine. Adenosine + H2O <=> Inosine + Ammonia (R01560, EC 3.5.4.4). Catalysed by purine-nucleoside/S-methyl-5'-thioadenosine phosphorylase / adenosine deaminase: SaurJH1_1271.
* Inosine <=> Hypoxanthine. Inosine + Orthophosphate <=> Hypoxanthine + alpha-D-Ribose 1-phosphate (R01863, EC 2.4.2.1). Catalysed by purine-nucleoside phosphorylase: SaurJH1_2212, SaurJH1_0127; purine-nucleoside/S-methyl-5'-thioadenosine phosphorylase / adenosine deaminase: SaurJH1_1271.
* Guanosine <=> Guanine. Guanosine + Orthophosphate <=> Guanine + alpha-D-Ribose 1-phosphate (R02147, EC 2.4.2.1). Catalysed by purine-nucleoside phosphorylase: SaurJH1_2212, SaurJH1_0127; purine-nucleoside/S-methyl-5'-thioadenosine phosphorylase / adenosine deaminase: SaurJH1_1271.
* D-Ribose 5-phosphate => 5-Phospho-alpha-D-ribose 1-diphosphate. ATP + D-Ribose 5-phosphate <=> AMP + 5-Phospho-alpha-D-ribose 1-diphosphate (R01049, EC 2.7.6.1). Catalysed by ribose-phosphate pyrophosphokinase: SaurJH1_0535.
* 1-(5'-Phosphoribosyl)-5-amino-4-imidazolecarboxamide <=> 5-Amino-4-imidazolecarboxyamide. 1-(5'-Phosphoribosyl)-5-amino-4-imidazolecarboxamide + Diphosphate <=> 5-Amino-4-imidazolecarboxyamide + 5-Phospho-alpha-D-ribose 1-diphosphate (R04378, EC 2.4.2.7). Catalysed by adenine phosphoribosyltransferase: SaurJH1_1725.
* Hypoxanthine => IMP. IMP + Diphosphate <=> Hypoxanthine + 5-Phospho-alpha-D-ribose 1-diphosphate (R01132, EC 2.4.2.8). Catalysed by hypoxanthine phosphoribosyltransferase: SaurJH1_0545.
* Adenine <=> Deoxyadenosine. Deoxyadenosine + Orthophosphate <=> Adenine + 2-Deoxy-D-ribose 1-phosphate (R02557, EC 2.4.2.1). Catalysed by purine-nucleoside phosphorylase: SaurJH1_2212, SaurJH1_0127.
* Deoxyadenosine => dAMP. ATP + Deoxyadenosine <=> ADP + dAMP (R02089, EC 2.7.1.76). Catalysed by deoxyadenosine/deoxycytidine kinase: SaurJH1_0593.
* dAMP <=> dADP. ATP + dAMP <=> ADP + dADP (R01547, EC 2.7.4.3). Catalysed by adenylate kinase: SaurJH1_2297.
* Deoxyinosine <=> Hypoxanthine. Deoxyinosine + Orthophosphate <=> Hypoxanthine + 2-Deoxy-D-ribose 1-phosphate (R02748, EC 2.4.2.1). Catalysed by purine-nucleoside phosphorylase: SaurJH1_2212, SaurJH1_0127.
* AMP <=> Adenine. AMP + Diphosphate <=> Adenine + 5-Phospho-alpha-D-ribose 1-diphosphate (R00190, EC 2.4.2.7). Catalysed by adenine phosphoribosyltransferase: SaurJH1_1725.
* Adenosine <=> Adenine. Adenosine + Orthophosphate <=> Adenine + alpha-D-Ribose 1-phosphate (R01561, EC 2.4.2.1). Catalysed by purine-nucleoside phosphorylase: SaurJH1_2212, SaurJH1_0127; purine-nucleoside/S-methyl-5'-thioadenosine phosphorylase / adenosine deaminase: SaurJH1_1271.
* Xanthine => Xanthosine 5'-phosphate. Xanthosine 5'-phosphate + Diphosphate <=> Xanthine + 5-Phospho-alpha-D-ribose 1-diphosphate (R02142, EC 2.4.2.22, 2.4.2.8). Catalysed by hypoxanthine phosphoribosyltransferase: SaurJH1_0545; xanthine phosphoribosyltransferase: SaurJH1_0446.
* Xanthosine <=> Xanthine. Xanthosine + Orthophosphate <=> Xanthine + alpha-D-Ribose 1-phosphate (R02297, EC 2.4.2.1). Catalysed by purine-nucleoside phosphorylase: SaurJH1_2212, SaurJH1_0127.
* Urea => HCO3- + Ammonia. Urea + 2 H2O <=> HCO3- + 2 Ammonia (R13420, EC 3.5.1.5). Catalysed by urease subunit alpha: SaurJH1_2357; urease subunit beta: SaurJH1_2356; urease subunit gamma: SaurJH1_2355.
* Carbamoyl phosphate => HCO3- + Ammonia. ATP + Ammonia + HCO3- <=> ADP + Carbamoyl phosphate + H2O (R00150, EC 2.7.2.2). Catalysed by carbamate kinase: SaurJH1_1253, SaurJH1_2712.
* ATP => dATP. ATP + Formate <=> dATP + CO2 + H2O (R11634, EC 1.1.98.6). Catalysed by ribonucleoside-triphosphate reductase (formate): SaurJH1_2694.
* GMP => IMP. IMP + Ammonia + NADP+ <=> GMP + NADPH + H+ (R01134, EC 1.7.1.7). Catalysed by GMP reductase: SaurJH1_1425.
* Guanine => GMP. GMP + Diphosphate <=> Guanine + 5-Phospho-alpha-D-ribose 1-diphosphate (R01229, EC 2.4.2.22, 2.4.2.8). Catalysed by hypoxanthine phosphoribosyltransferase: SaurJH1_0545; xanthine phosphoribosyltransferase: SaurJH1_0446.
* dGTP => dGMP. dGTP + H2O <=> dGMP + Diphosphate (R01855, EC 3.6.1.-). Catalysed by XTP/dITP diphosphohydrolase: SaurJH1_1232.
* Deoxyguanosine <=> dGMP. ATP + Deoxyguanosine <=> ADP + dGMP (R01967, EC 2.7.1.113). Catalysed by deoxyguanosine kinase: SaurJH1_0594.
* dGMP <=> dGDP. ATP + dGMP <=> ADP + dGDP (R02090, EC 2.7.4.8). Catalysed by guanylate kinase: SaurJH1_1293.
* N6-Succino-2-amino-2'-deoxyadenylate => dZMP. N6-Succino-2-amino-2'-deoxyadenylate <=> dZMP + Fumarate (R12851, EC 4.3.2.2). Catalysed by adenylosuccinate lyase: SaurJH1_1997.
* dZMP => dZDP. dZMP + ATP <=> dZDP + ADP (R12852, EC 2.7.4.8). Catalysed by guanylate kinase: SaurJH1_1293.
* dZDP => dZTP. dZDP + ATP <=> dZTP + ADP (R12853, EC 2.7.4.6). Catalysed by nucleoside-diphosphate kinase: SaurJH1_1556.
* Deoxyguanosine <=> Guanine. Deoxyguanosine + Orthophosphate <=> Guanine + 2-Deoxy-D-ribose 1-phosphate (R01969, EC 2.4.2.1). Catalysed by purine-nucleoside phosphorylase: SaurJH1_2212, SaurJH1_0127.
* GTP => Guanosine 3'-diphosphate 5'-triphosphate. ATP + GTP <=> AMP + Guanosine 3'-diphosphate 5'-triphosphate (R00429, EC 2.7.6.5). Catalysed by GTP diphosphokinase / guanosine-3',5'-bis(diphosphate) 3'-diphosphatase: SaurJH1_1724; GTP pyrophosphokinase: SaurJH1_1023, SaurJH1_2584.
* Guanosine 3',5'-bis(diphosphate) <=> GDP. Guanosine 3',5'-bis(diphosphate) + H2O <=> GDP + Diphosphate (R00336, EC 3.1.7.2). Catalysed by GTP diphosphokinase / guanosine-3',5'-bis(diphosphate) 3'-diphosphatase: SaurJH1_1724.
* GTP => dGTP. GTP + Formate <=> dGTP + CO2 + H2O (R11633, EC 1.1.98.6). Catalysed by ribonucleoside-triphosphate reductase (formate): SaurJH1_2694.
* IDP <=> ITP. ATP + IDP <=> ADP + ITP (R00722, EC 2.7.4.6). Catalysed by nucleoside-diphosphate kinase: SaurJH1_1556.
* ITP => IMP. ITP + H2O <=> IMP + Diphosphate (R00720, EC 3.6.1.66). Catalysed by XTP/dITP diphosphohydrolase: SaurJH1_1232.
* ADP-ribose => D-Ribose 5-phosphate. ADP-ribose + H2O <=> AMP + D-Ribose 5-phosphate (R01054, EC 3.6.1.13, 3.6.1.-). Catalysed by ADP-ribose diphosphatase: SaurJH1_1587.
* alpha-D-Ribose 1-phosphate <=> D-Ribose 5-phosphate (R01057, EC 5.4.2.2, 5.4.2.7). Catalysed by phosphoglucomutase: SaurJH1_2569; phosphopentomutase: SaurJH1_0130.
* XTP => Xanthosine 5'-phosphate. XTP + H2O <=> Xanthosine 5'-phosphate + Diphosphate (R02720, EC 3.6.1.66). Catalysed by XTP/dITP diphosphohydrolase: SaurJH1_1232.
* dIDP <=> dITP. ATP + dIDP <=> ADP + dITP (R03530, EC 2.7.4.6). Catalysed by nucleoside-diphosphate kinase: SaurJH1_1556.
* dITP => 2'-Deoxyinosine 5'-phosphate. dITP + H2O <=> 2'-Deoxyinosine 5'-phosphate + Diphosphate (R03531, EC 3.6.1.66). Catalysed by XTP/dITP diphosphohydrolase: SaurJH1_1232.
* 2',3'-Cyclic AMP => 3'-AMP. 2',3'-Cyclic AMP + H2O <=> 3'-AMP (R03537, EC 3.1.4.16). Catalysed by 2',3'-cyclic-nucleotide 2'-phosphodiesterase / 3'-nucleotidase: SaurJH1_0136; 2',3'-cyclic-nucleotide 2'-phosphodiesterase: SaurJH1_1374.
* 3'-AMP => Adenosine. 3'-AMP + H2O <=> Adenosine + Orthophosphate (R01562, EC 3.1.3.6). Catalysed by 2',3'-cyclic-nucleotide 2'-phosphodiesterase / 3'-nucleotidase: SaurJH1_0136.
* 2',3'-Cyclic GMP => Guanosine 3'-phosphate. 2',3'-Cyclic GMP + H2O <=> Guanosine 3'-phosphate (R05135, EC 3.1.4.16). Catalysed by 2',3'-cyclic-nucleotide 2'-phosphodiesterase / 3'-nucleotidase: SaurJH1_0136; 2',3'-cyclic-nucleotide 2'-phosphodiesterase: SaurJH1_1374.
* Guanosine 3'-phosphate => Guanosine. Guanosine 3'-phosphate + H2O <=> Guanosine + Orthophosphate (R02148, EC 3.1.3.6). Catalysed by 2',3'-cyclic-nucleotide 2'-phosphodiesterase / 3'-nucleotidase: SaurJH1_0136.

The pathway described above: Purine metabolism - Staphylococcus aureus subsp. aureus JH1 (MRSA/VSSA)
KEGG pathway sah00230
Class: Metabolism > Nucleotide metabolism

Modules complete in this genome:
* De novo purine biosynthesis, PRPP + glutamine => IMP (M00048)
* Adenine ribonucleotide biosynthesis, IMP => ADP,ATP (M00049)
* Guanine ribonucleotide biosynthesis, IMP => GDP,GTP (M00050)
* Deoxyribonucleotide biosynthesis, ADP/GDP/CDP/UDP => dATP/dGTP/dCTP/dUTP (M00053)
* PRPP biosynthesis, ribose-5P => PRPP (M00005)
